Arginine and proline metabolism - Bordetella pertussis Tohama I
KEGG pathway bpe00330
Organism: Bordetella pertussis Tohama I (Prokaryotes > Bacteria > Betaproteobacteria > Bordetella)
Projected from a reference pathway through KEGG orthologs, so not all of it need apply to this organism.
Class: Metabolism > Amino acid metabolism

[Proline biosynthesis, glutamate => proline (module M00015, complete in this genome)]
Step 1: L-Glutamate => L-Glutamyl 5-phosphate. ATP + L-Glutamate <=> ADP + L-Glutamyl 5-phosphate (R00239, EC 2.7.2.11). Catalysed by glutamate 5-kinase: proB (BP0746).
Step 2: L-Glutamyl 5-phosphate => L-Glutamate 5-semialdehyde. L-Glutamate 5-semialdehyde + Orthophosphate + NADP+ <=> L-Glutamyl 5-phosphate + NADPH + H+ (R03313, EC 1.2.1.41). Catalysed by glutamate-5-semialdehyde dehydrogenase: proA (BP2041).
Step 3: L-Glutamate 5-semialdehyde <=> (S)-1-Pyrroline-5-carboxylate. L-Glutamate 5-semialdehyde <=> (S)-1-Pyrroline-5-carboxylate + H2O (R03314). Non-enzymatic.
Step 4: (S)-1-Pyrroline-5-carboxylate <=> L-Proline. L-Proline + NADP+ <=> (S)-1-Pyrroline-5-carboxylate + NADPH + H+ (R01251, EC 1.5.1.2). Catalysed by pyrroline-5-carboxylate reductase: proC (BP1280).

[Proline degradation, proline => glutamate (module M00970, complete in this genome)]
Step 1: L-Proline => (S)-1-Pyrroline-5-carboxylate. L-Proline + Quinone <=> (S)-1-Pyrroline-5-carboxylate + Hydroquinone (R01253, EC 1.5.5.2). Catalysed by RHH-type transcriptional regulator, proline utilization regulon repressor / proline dehydrogenase / delta 1-pyrroline-5-carboxylate dehydrogenase: putA (BP2749).
Step 2: (S)-1-Pyrroline-5-carboxylate <=> L-Glutamate 5-semialdehyde. L-Glutamate 5-semialdehyde <=> (S)-1-Pyrroline-5-carboxylate + H2O (R03314). Non-enzymatic.
Step 3: L-Glutamate 5-semialdehyde => L-Glutamate. L-Glutamate 5-semialdehyde + NADP+ + H2O <=> L-Glutamate + NADPH + H+ (R13148, EC 1.2.1.88). Catalysed by 1-pyrroline-5-carboxylate dehydrogenase: BP0429; RHH-type transcriptional regulator, proline utilization regulon repressor / proline dehydrogenase / delta 1-pyrroline-5-carboxylate dehydrogenase: putA.

[Proline metabolism (module M00972, partly present)]
Step 1: L-Ornithine <=> L-Glutamate 5-semialdehyde. L-Ornithine + 2-Oxoglutarate <=> L-Glutamate 5-semialdehyde + L-Glutamate (R00667, EC 2.6.1.13). Catalysed by ornithine--oxo-acid transaminase: BP0539.
Step 2: L-Glutamate 5-semialdehyde <=> (S)-1-Pyrroline-5-carboxylate. L-Glutamate 5-semialdehyde <=> (S)-1-Pyrroline-5-carboxylate + H2O (R03314). Non-enzymatic.
Step 3: (S)-1-Pyrroline-5-carboxylate <=> L-Proline. L-Proline + NAD+ <=> (S)-1-Pyrroline-5-carboxylate + NADH + H+ (R01248, EC 1.5.1.2). Catalysed by pyrroline-5-carboxylate reductase: proC. Alternatively: Reaction R01251 (proC), as in step 4 of module M00015.
Step 4: L-Proline => (S)-1-Pyrroline-5-carboxylate. Reaction R01253 (putA), as in step 1 of module M00970.

[Polyamine biosynthesis, arginine => agmatine => putrescine => spermidine (module M00133, partly present)]
Step 1: L-Arginine => Agmatine. L-Arginine <=> Agmatine + CO2 (R00566, EC 4.1.1.19). Catalysed by arginine decarboxylase: BP0190.
Step 2: Agmatine => Putrescine. Agmatine + H2O <=> Putrescine + Urea (R01157, EC 3.5.3.11). Catalysed by agmatinase: BP1531.
Step 3: New starting compound: S-Adenosyl-L-methionine => S-Adenosylmethioninamine. Reaction R00178. No gene is listed for this step.
Step 4: S-Adenosylmethioninamine + Putrescine => Spermidine. Reaction R01920. No gene is listed for this step.

[Further reactions]
* N4-Acetylaminobutanal => 4-Acetamidobutanoate. N4-Acetylaminobutanal + NAD+ + H2O <=> 4-Acetamidobutanoate + NADH + H+ (R05050, EC 1.2.1.3). Catalysed by aldehyde dehydrogenase (NAD+): BP0465.
* gamma-Glutamyl-gamma-aminobutyraldehyde => 4-(L-gamma-Glutamylamino)butanoate. gamma-Glutamyl-gamma-aminobutyraldehyde + NAD+ + H2O <=> 4-(L-gamma-Glutamylamino)butanoate + NADH + H+ (R07417, EC 1.2.1.99). Catalysed by 4-(gamma-glutamylamino)butanal dehydrogenase: BP2303.
* gamma-Glutamyl-gamma-aminobutyraldehyde => 4-(L-gamma-Glutamylamino)butanoate. gamma-Glutamyl-gamma-aminobutyraldehyde + NADP+ + H2O <=> 4-(L-gamma-Glutamylamino)butanoate + NADPH + H+ (R07418, EC 1.2.1.99). Catalysed by 4-(gamma-glutamylamino)butanal dehydrogenase: BP2303.
* L-Arginine => L-Ornithine. L-Arginine + H2O <=> L-Ornithine + Urea (R00551, EC 3.5.3.1). Catalysed by arginase: BP0538.
* 4-Guanidinobutanamide => 4-Guanidinobutanoate. 4-Guanidinobutanamide + H2O <=> 4-Guanidinobutanoate + Ammonia (R03180, EC 3.5.1.4). Catalysed by amidase: BP2039, BP0722, BP0487.
* 4-Aminobutyraldehyde => 4-Aminobutanoate. 4-Aminobutyraldehyde + NADP+ + H2O <=> 4-Aminobutanoate + NADPH + H+ (R01986, EC 1.2.1.3). Catalysed by aldehyde dehydrogenase (NAD+): BP0465.
* 4-Aminobutyraldehyde => 4-Aminobutanoate. 4-Aminobutyraldehyde + NAD+ + H2O <=> 4-Aminobutanoate + NADH + H+ (R02549, EC 1.2.1.3). Catalysed by aldehyde dehydrogenase (NAD+): BP0465.
* Carboxyspermidine => Spermidine. Carboxyspermidine <=> Spermidine + CO2 (R09081, EC 4.1.1.96). Catalysed by carboxynorspermidine decarboxylase: nspC (BP0731).
* N-Methylhydantoin <=> N-Carbamoylsarcosine. ATP + N-Methylhydantoin + 2 H2O <=> ADP + Orthophosphate + N-Carbamoylsarcosine (R03187, EC 3.5.2.14). Catalysed by N-methylhydantoinase A: hyuA (BP0753), hyuA (BP0822); N-methylhydantoinase B: hyuB (BP0754), hyuB (BP0821).
* L-Glutamate 5-semialdehyde => L-Glutamate. L-Glutamate 5-semialdehyde + NAD+ + H2O <=> L-Glutamate + NADH + H+ (R00245, EC 1.2.1.88). Catalysed by 1-pyrroline-5-carboxylate dehydrogenase: BP0429; RHH-type transcriptional regulator, proline utilization regulon repressor / proline dehydrogenase / delta 1-pyrroline-5-carboxylate dehydrogenase: putA.
* (S)-1-Pyrroline-5-carboxylate => L-Glutamate. (S)-1-Pyrroline-5-carboxylate + NAD+ + 2 H2O <=> L-Glutamate + NADH + H+ (R00707, EC 1.2.1.88). Catalysed by 1-pyrroline-5-carboxylate dehydrogenase: BP0429; RHH-type transcriptional regulator, proline utilization regulon repressor / proline dehydrogenase / delta 1-pyrroline-5-carboxylate dehydrogenase: putA.
* L-1-Pyrroline-3-hydroxy-5-carboxylate => Hydroxyproline. Hydroxyproline + NAD+ <=> L-1-Pyrroline-3-hydroxy-5-carboxylate + NADH + H+ (R03291, EC 1.5.1.2). Catalysed by pyrroline-5-carboxylate reductase: proC.
* L-1-Pyrroline-3-hydroxy-5-carboxylate => Hydroxyproline. Hydroxyproline + NADP+ <=> L-1-Pyrroline-3-hydroxy-5-carboxylate + NADPH + H+ (R03293, EC 1.5.1.2). Catalysed by pyrroline-5-carboxylate reductase: proC.
* L-4-Hydroxyglutamate semialdehyde => L-erythro-4-Hydroxyglutamate. L-erythro-4-Hydroxyglutamate + NADH + H+ <=> L-4-Hydroxyglutamate semialdehyde + NAD+ + H2O (R05051, EC 1.2.1.88). Catalysed by 1-pyrroline-5-carboxylate dehydrogenase: BP0429; RHH-type transcriptional regulator, proline utilization regulon repressor / proline dehydrogenase / delta 1-pyrroline-5-carboxylate dehydrogenase: putA.
* L-erythro-4-Hydroxyglutamate => (4R)-4-Hydroxy-2-oxoglutarate. L-erythro-4-Hydroxyglutamate + 2-Oxoglutarate <=> (4R)-4-Hydroxy-2-oxoglutarate + L-Glutamate (R05052, EC 2.6.1.1). Catalysed by aspartate aminotransferase: aspC (BP1185).
* L-erythro-4-Hydroxyglutamate => (4R)-4-Hydroxy-2-oxoglutarate. D-Aspartate + (4R)-4-Hydroxy-2-oxoglutarate <=> Oxaloacetate + L-erythro-4-Hydroxyglutamate (R05053, EC 2.6.1.21). Catalysed by D-alanine transaminase: BP0103, BP0769.
* L-1-Pyrroline-3-hydroxy-5-carboxylate => L-erythro-4-Hydroxyglutamate. L-1-Pyrroline-3-hydroxy-5-carboxylate + NAD+ + 2 H2O <=> L-erythro-4-Hydroxyglutamate + NADH + H+ (R04444, EC 1.2.1.88). Catalysed by 1-pyrroline-5-carboxylate dehydrogenase: BP0429; RHH-type transcriptional regulator, proline utilization regulon repressor / proline dehydrogenase / delta 1-pyrroline-5-carboxylate dehydrogenase: putA.
* L-1-Pyrroline-3-hydroxy-5-carboxylate => L-erythro-4-Hydroxyglutamate. L-1-Pyrroline-3-hydroxy-5-carboxylate + NADP+ + 2 H2O <=> L-erythro-4-Hydroxyglutamate + NADPH + H+ (R04445, EC 1.2.1.88). Catalysed by 1-pyrroline-5-carboxylate dehydrogenase: BP0429; RHH-type transcriptional regulator, proline utilization regulon repressor / proline dehydrogenase / delta 1-pyrroline-5-carboxylate dehydrogenase: putA.
* Peptide => L-Proline. Peptide + H2O <=> L-Proline + Peptide (R00135, EC 3.4.11.5). Catalysed by proline iminopeptidase: BP3691.
* Carboxynorspermidine => Norspermidine. Carboxynorspermidine <=> Norspermidine + CO2 (R09082, EC 4.1.1.96). Catalysed by carboxynorspermidine decarboxylase: nspC.

[Modules complete in this genome]
* Proline biosynthesis, glutamate => proline (M00015)
* Proline degradation, proline => glutamate (M00970)
